SRR9220223.asm1 (Gibbons-Lab/2021_microbiome_course_data): Glycine, serine and threonine metabolism
Organism: an organism or community that the file does not name
7 reactions and 15 genes.
The model file names no subsystems; reactions are grouped by the subsystem or pathway that their identifiers have in BiGG, VMH, KEGG or MetaCyc, so a group may be only a fragment of its pathway.

reaction | equation | compartment | EC | gene rule | PMID
CHOLD3 | Choline + NADP+ => Betaine aldehyde + H+ + NADPH | cytosol | - | k141_21_47 or k141_282_11 | -
BETALDHx: Betaine-aldehyde dehydrogenase | Betaine aldehyde + H2O + NAD+ => Glycine betaine + 2 H+ + NADH | cytosol | 1.2.1.8 | k141_127_16 or k141_140_54 or k141_153_33 or k141_300_51 | -
DABAAT | L-2,4-Diaminobutanoate + 2-Oxoglutarate + H+ => L-Aspartate 4-semialdehyde + L-Glutamate | cytosol | 2.6.1.76 | k141_71_6 | -
GCCa: Glycine-cleavage complex | Glycine + H+ + Lipoylprotein S2X => S Aminomethyldihydrolipoylprotein CH6NS2X + CO2 | cytosol | 1.4.4.2 | k141_150_23 or (k141_150_21 and k141_150_23) or (k141_150_22 and k141_150_23) or (k141_150_22 and k141_150_23 and k141_281_21) | -
OBDHc: 2-Oxobutanoate dehydrogenase, cytosolic | 2-Oxobutanoate + CoA + NAD+ => CO2 + NADH + Propanoyl-CoA | cytosol | - | (k141_265_3 and k141_281_22) or (k141_281_21 and k141_281_22) | -
SERR: Serine racemase | L-Serine <=> D-Serine | cytosol | 5.1.1.10, 5.1.1.18 | k141_88_20 | -
SER_AL: L-serine ammonia-lyase | L-Serine => H+ + Ammonia + Pyruvate | cytosol | 4.3.1.15, 4.3.1.17, 4.3.1.19 | k141_99_8 | -

Genes: k141_127_16, k141_140_54, k141_153_33, k141_300_51, k141_21_47, k141_282_11, k141_71_6, k141_150_23, k141_150_21, k141_150_22, k141_281_21, k141_265_3, k141_281_22, k141_88_20, k141_99_8